One subsystem of Lactobacillus casei LC2W (Tjmoutinho/Lactobacillus), a genome-scale metabolic model of Lacticaseibacillus casei LC2W: 7 reactions and 3 genes.
The model file names no subsystems; reactions are grouped by the subsystem or pathway that their identifiers have in BiGG, VMH, KEGG or MetaCyc, so a group may be only a fragment of its pathway.

1. rxn04723, EC 1.2.1.-
   H2O + NAD + 3-Methylsalicylaldehyde <-> NADH + 2 H+ + 3-Methylsalicylate  (cytosol)
   Genes: 999378_._3_._peg_._100

2. (2-naphthyl)methanol:NAD+ oxidoreductase, EC 1.1.1.1
   NAD + (2-Naphthyl)methanol <-> NADH + H+ + 2-Naphthaldehyde  (cytosol)
   Genes: 999378_._3_._peg_._2328 or 999378_._3_._peg_._836

3. rxn04737, EC 1.2.1.-
   H2O + NAD + 2-Naphthaldehyde <-> NADH + 2 H+ + 2-Naphthoic acid  (cytosol)
   Genes: 999378_._3_._peg_._100

4. salicylaldehyde:NAD+ oxidoreductase, EC 1.2.1.-, 1.2.1.65
   H2O + NAD + Salicylaldehyde <-> NADH + 2 H+ + SALC  (cytosol)
   Genes: 999378_._3_._peg_._100

5. 1-hydroxymethylnaphthalene:NAD+ oxidoreductase, EC 1.1.1.1
   NAD + 1-Naphthalenemethanol <-> NADH + H+ + 1-Naphthaldehyde  (cytosol)
   Genes: 999378_._3_._peg_._2328 or 999378_._3_._peg_._836

6. rxn04727, EC 1.2.1.-
   H2O + NAD + 1-Naphthaldehyde <-> NADH + 2 H+ + 1-Naphthoic acid  (cytosol)
   Genes: 999378_._3_._peg_._100

7. rxn04744, EC 1.2.1.-
   H2O + NAD + 4-Hydroxymethylsalicylaldehyde <-> NADH + 2 H+ + 4-Hydroxymethylsalicylate  (cytosol)
   Genes: 999378_._3_._peg_._100

Subsystem: Naphthalene degradation